AGORA2 Enterococcus faecalis 79 3: Squalene and cholesterol synthesis
Organism: Enterococcus faecalis 79 3
5 reactions and 5 genes.

1. Hydroxymethylglutaryl CoA synthase (HMGCOAS), EC 2.3.3.10
   Coenzyme A + proton + Hydroxymethylglutaryl-CoA <=> Acetoacetyl-CoA + Acetyl-CoA + Water  (cytosol)
   Genes: WM7_RS13325

2. Mevalonate Kinase (ATP) Cytosol (MEVK1c)
   ATP + (R)-mevalonate => (R)-5-phosphonatomevalonate(3-) + ADP + proton  (cytosol)
   Genes: WM7_RS10840

3. Phosphomevalonate Kinase, Cytosol (PMEVKc)
   (R)-5-phosphonatomevalonate(3-) + ATP => (R)-5-Diphosphomevalonate + ADP  (cytosol)
   Genes: WM7_RS10830

4. Diphosphomevalonate Decarboxylase, Cytosol (DPMVDc)
   (R)-5-Diphosphomevalonate + ATP => ADP + Carbon dioxide + Isopentenyl diphosphate + hydrogenphosphate  (cytosol)
   Genes: WM7_RS10835

5. Isopentenyl-Diphosphate D-Isomerase (IPDDI), EC 5.3.3.2
   Isopentenyl diphosphate <=> Dimethylallyl diphosphate  (cytosol)
   Genes: WM7_RS10825